One subsystem of KBase model GCF_000092045.1, a genome-scale metabolic model of Rhizobium etli CFN 42: 48 reactions and 42 genes.
The model file names no subsystems; reactions are grouped by the subsystem or pathway that their identifiers have in BiGG, VMH, KEGG or MetaCyc, so a group may be only a fragment of its pathway.

- ATP + CMP + H+ <=> ADP + CDP in the cytosol. ATP:CMP phosphotransferase (EC 2.7.4.14, 2.7.4.25), encoded by RHE_RS00500.
- CDP + trdrd => H2O + dCDP + trdox in the cytosol. 2'-Deoxycytidine diphosphate:oxidized-thioredoxin 2'-oxidoreductase (EC 1.17.4.1), encoded by RHE_RS18995 and RHE_RS19000 and RHE_RS19005.
- ATP + dCDP <=> ADP + dCTP in the cytosol. ATP:dCDP phosphotransferase (EC 2.7.4.6), encoded by RHE_RS07510.
- H2O + H+ + dCTP => NH3 + dUTP in the cytosol. dCTP aminohydrolase (EC 3.5.4.13), encoded by RHE_RS02645.
- ATP + dUDP <=> ADP + dUTP in the cytosol. ATP:dUDP phosphotransferase (EC 2.7.4.6), encoded by RHE_RS07510.
- H2O + dUTP => PPi + 2 H+ + dUMP in the cytosol. dUTP nucleotidohydrolase (EC 3.6.1.19, 3.6.1.23), encoded by RHE_RS01670.
- ATP + Deoxyuridine <=> ADP + H+ + dUMP in the cytosol. ATP:deoxyuridine 5'-phosphotransferase (EC 2.7.1.21), encoded by RHE_RS15775.
- H2O + dUMP => Phosphate + Deoxyuridine in the cytosol. 2'-Deoxyuridine 5'-monophosphate phosphohydrolase (EC 3.1.3.5), encoded by RHE_RS18170 or RHE_RS09340.
- Phosphate + Deoxyuridine <=> Uracil + deoxyribose-1-phosphate in the cytosol. deoxyuridine:orthophosphate 2-deoxy-D-ribosyltransferase (EC 2.4.2.1, 2.4.2.23, 2.4.2.3), encoded by RHE_RS00975 and RHE_RS04475.
- Uracil + ribose-5-phosphate => H2O + Pseudouridine 5'-phosphate in the cytosol. uracil hydro-lyase (adding D-ribose 5-phosphate;pseudouridine-5'-phosphate-forming) (EC 3.2.-.-, 4.2.1.70), encoded by (RHE_RS02105 and RHE_RS00585) or (RHE_RS17085 and RHE_RS17410 and RHE_RS04205 and RHE_RS11435).
- Uracil + PRPP => PPi + H+ + UMP in the cytosol. UMP:diphosphate phospho-alpha-D-ribosyltransferase (EC 2.4.2.9), encoded by RHE_RS00995.
- H2O + UMP => Phosphate + Uridine in the cytosol. Uridine 5'-monophosphate phosphohydrolase (EC 3.1.3.5), encoded by RHE_RS18170.
- ATP + H+ + UMP => ADP + UDP in the cytosol. ATP:UMP phosphotransferase (EC 2.7.4.14, 2.7.4.22, 2.7.4.4), no gene assigned.
- NADP + Hydrouracil <=> NADPH + H+ + Uracil in the cytosol. 5,6-Dihydrouracil:NADP+ oxidoreductase (EC 1.3.1.2), encoded by RHE_RS16775.
- Phosphate + Thymidine <=> Thymine + deoxyribose-1-phosphate in the cytosol. thymidine:phosphate deoxy-alpha-D-ribosyltransferase (EC 2.4.2.2, 2.4.2.4), encoded by RHE_RS00985.
- NADP + Dihydrothymine <=> NADPH + H+ + Thymine in the cytosol. 5,6-Dihydrothymine:NADP+ oxidoreductase (EC 1.3.1.2), encoded by RHE_RS16775.
- 5-10-Methylenetetrahydrofolate + dUMP => dTMP + Dihydrofolate in the cytosol. 5,10-Methylenetetrahydrofolate:dUMP C-methyltransferase (EC 2.1.1.45), encoded by RHE_RS14315.
- H2O + dTMP => Phosphate + Thymidine in the cytosol. Thymidylate 5'-phosphohydrolase (EC 3.1.3.35, 3.1.3.5), encoded by RHE_RS18170.
- ATP + Thymidine <=> ADP + H+ + dTMP in the cytosol. ATP:thymidine 5'-phosphotransferase (EC 2.7.1.21), encoded by RHE_RS15775.
- ATP + H+ + dTMP <=> ADP + dTDP in the cytosol. ATP:dTMP phosphotransferase (EC 2.7.4.12, 2.7.4.13, 2.7.4.9), encoded by RHE_RS11050.
- ATP + dTDP <=> ADP + TTP in the cytosol. ATP:dTDP phosphotransferase (EC 2.7.4.6), encoded by RHE_RS07510.
- ATP + H+ + dCMP <=> ADP + dCDP in the cytosol. ATP:dCMP phosphotransferase (EC 2.7.4.14, 2.7.4.25), encoded by RHE_RS00500.
- NADPH + H+ + trdox <=> NADP + trdrd in the cytosol. NADPH:oxidized-thioredoxin oxidoreductase (EC 1.6.4.5, 1.8.1.9), encoded by RHE_RS15215 and RHE_RS27145 and RHE_RS23105.
- UDP + trdrd => H2O + dUDP + trdox in the cytosol. 2'-Deoxyuridine 5'-diphosphate:oxidized-thioredoxin 2'-oxidoreductase (EC 1.17.4.1), encoded by RHE_RS18995 and RHE_RS19000 and RHE_RS19005.
- ATP + CDP <=> ADP + CTP in the cytosol. ATP:CDP phosphotransferase (EC 2.7.4.6), encoded by RHE_RS07510.
- ATP + NH3 + UTP <=> ADP + Phosphate + CTP + 2 H+ in the cytosol. UTP:ammonia ligase(ADP-forming) (EC 6.3.4.2), encoded by RHE_RS11170.
- H2O + CTP + H+ => NH3 + UTP in the cytosol. CTP aminohydrolase (EC 3.5.4.13), encoded by RHE_RS02645.
- H2O + ATP + L-Glutamine + UTP => ADP + Phosphate + L-Glutamate + CTP + 2 H+ in the cytosol. UTP:L-glutamine amido-ligase (ADP-forming) (EC 6.3.4.2), encoded by RHE_RS11170.
- ATP + UDP <=> ADP + UTP in the cytosol. ATP:UDP phosphotransferase (EC 2.7.4.6), encoded by RHE_RS07510.
- H2O + dCMP => Phosphate + Deoxycytidine in the cytosol. 2'-Deoxycytidine 5'-monophosphate phosphohydrolase (EC 3.1.3.-, 3.1.3.5), encoded by RHE_RS18170.
- H2O + H+ + Deoxycytidine => NH3 + Deoxyuridine in the cytosol. Deoxycytidine aminohydrolase (EC 3.5.4.14, 3.5.4.5), encoded by RHE_RS00970.
- H2O + H+ + Cytosine => NH3 + Uracil in the cytosol. Cytosine aminohydrolase (EC 3.5.4.1), encoded by RHE_RS22550 and RHE_RS10465.
- PRPP + Orotate => PPi + H+ + Orotidylic acid in the cytosol. Orotidine-5'-phosphate:diphosphate phospho-alpha-D-ribosyl-transferase (EC 2.4.2.10), encoded by RHE_RS02405.
- H+ + Orotidylic acid => CO2 + UMP in the cytosol. orotidine-5'-phosphate carboxy-lyase (UMP-forming) (EC 4.1.1.23), encoded by RHE_RS01590.
- H2O + S-Dihydroorotate <=> H+ + N-Carbamoyl-L-aspartate in the cytosol. (S)-Dihydroorotate amidohydrolase (EC 3.5.2.3), encoded by RHE_RS02380 and RHE_RS08400.
- H2O + 2',3'-Cyclic CMP => H+ + 3'-CMP in the cytosol. 2',3'-Cyclic CMP 3'-nucleotidohydrolase (EC 3.1.4.16), encoded by RHE_RS09030.
- H2O + CMP => Phosphate + Cytidine in the cytosol. Cytidine-5'-monophosphate phosphohydrolase (EC 3.1.3.5, 3.1.3.91), encoded by RHE_RS18170.
- ITP + Cytidine <=> CMP + H+ + IDP in the cytosol. ITP:cytidine 5'-phosphotransferase (EC 2.7.1.48), encoded by RHE_RS00500.
- H2O + H+ + Cytidine => NH3 + Uridine in the cytosol. Cytidine aminohydrolase (EC 3.5.4.5), encoded by RHE_RS00970.
- H2O + 2',3'-Cyclic UMP => H+ + 3'-UMP in the cytosol. 2',3'-Cyclic UMP 3'-nucleotidohydrolase (EC 3.1.4.16), encoded by RHE_RS09030.
- H2O + H+ + 5-Methylcytosine => NH3 + Thymine in the cytosol. 5-Methylcytosine aminohydrolase (EC 3.5.4.1), encoded by RHE_RS22550 and RHE_RS10465.
- H2O + UppppU => UTP + H+ + UMP in the cytosol. P1,P4-bis(5'-uridyl)-tetraphosphate uridylohydrolase (EC 3.6.1.17), encoded by RHE_RS10860 and RHE_RS09745.
- H2O + 2 ATP + L-Glutamine + H2CO3 => 2 ADP + Phosphate + L-Glutamate + 2 H+ + Carbamoylphosphate in the cytosol. hydrogen-carbonate:L-glutamine amido-ligase (ADP-forming, carbamate-phosphorylating) (EC 6.3.5.5), encoded by RHE_RS15170 and RHE_RS15125.
- L-Aspartate + Carbamoylphosphate => Phosphate + H+ + N-Carbamoyl-L-aspartate in the cytosol. Carbamoyl-phosphate:L-aspartate carbamoyltransferase (EC 2.1.3.2), encoded by RHE_RS08405.
- H2O + Hydrouracil => H+ + 3-Ureidopropanoate in the cytosol. 5,6-Dihydrouracil amidohydrolase (EC 3.5.2.2), encoded by RHE_RS16840.
- H2O + 2 H+ + 3-Ureidopropanoate => CO2 + NH3 + beta-Alanine in the cytosol. N-Carbamoyl-beta-alanine amidohydrolase (EC 3.5.1.6), encoded by RHE_RS16830.
- H2O + Dihydrothymine => H+ + 3-Ureidoisobutyrate in the cytosol. 5,6-Dihydrothymine amidohydrolase (EC 3.5.2.2), encoded by RHE_RS16840.
- H2O + 2 H+ + 3-Ureidoisobutyrate => CO2 + NH3 + 3-Aminoisobutanoate in the cytosol. 3-Ureidoisobutyrate amidohydrolase (EC 3.5.1.6), encoded by RHE_RS16830.

Genes: RHE_RS00500, RHE_RS07510, RHE_RS16830, RHE_RS18170, RHE_RS01590, RHE_RS22550, RHE_RS10465, RHE_RS02405, RHE_RS02380, RHE_RS08400, RHE_RS09030, RHE_RS00985, RHE_RS15775, RHE_RS02105, RHE_RS00585, RHE_RS17085, RHE_RS17410, RHE_RS04205, RHE_RS11435, RHE_RS00995, RHE_RS11170, RHE_RS08405, RHE_RS10860, RHE_RS09745, RHE_RS02645, RHE_RS15170, RHE_RS15125, RHE_RS00970, RHE_RS16840, RHE_RS16775, RHE_RS18995, RHE_RS19000, RHE_RS19005, RHE_RS09340, RHE_RS00975, RHE_RS04475, RHE_RS01670, RHE_RS11050, RHE_RS15215, RHE_RS27145, RHE_RS23105, RHE_RS14315

Subsystem: Pyrimidine metabolism